2702.173 (emmamglass/ProbioticsAndWomensHealth): Glycerolipid metabolism
Organism: Gardnerella vaginalis
4 reactions and 6 genes.
The model file names no subsystems; reactions are grouped by the subsystem or pathway that their identifiers have in BiGG, VMH, KEGG or MetaCyc, so a group may be only a fragment of its pathway.
Identifiers like clj:CLJU_c08770 are KEGG genes, often of other species, which seem to stand in for this genome's matching genes.

reaction | equation | compartment | EC | gene rule | PMID
rxn06850_c: Phosphatidylglycerol:Membrane-Derived-Oligosaccharide-D-Glucose Glycerophosphotransferase | Diglucosyl-diacylglycerol + Phosphatidylglycerol <-> Glycerophosphoglycoglycerolipid + 1,2-Diacyl-sn-glycerol | cytosol | 2.7.8.20 | clj:CLJU_c08770 | -
rxn06139_c: ATP:1,2-diacylglycerol 3-phosphotransferase | 1,2-Diacyl-sn-glycerol + ATP <-> 1,2-diacyl-sn-glycerol 3-phosphate + ADP + H+ | cytosol | 2.7.1.107 | bado:BBMN23_0398 or apr:Apre_0330 | -
rxn06219_c: UDPglucose:1,2-diacylglycerol 3-D-glucosyltransferase | UDP-glucose + 1,2-Diacyl-sn-glycerol <-> Glcbeta1->3acyl2Gro + UDP | cytosol | 2.4.1.157, 2.4.1.336 | gva:HMPREF0424_1138 | -
rxn00610_c: Sn-Glycerol-3-Phosphate Phosphohydrolase | Glycerol-3-phosphate + H2O -> Glycerol + Phosphate | cytosol | 3.1.3.21 | gva:HMPREF0424_0678 or gom:D7316_01316 | -

Genes: bado:BBMN23_0398, apr:Apre_0330, clj:CLJU_c08770, gva:HMPREF0424_0678, gom:D7316_01316, gva:HMPREF0424_1138